Purine catabolism in an organism or community that the file does not name
Subsystem of Skeletal Muscle ['T3(81363)'] (ACabbia/tissueModels-distance), a genome-scale metabolic model of an organism or community that the file does not name. It holds 6 reactions and 12 genes.
The model file names no subsystems; reactions are grouped by the subsystem or pathway that their identifiers have in BiGG, VMH, KEGG or MetaCyc, so a group may be only a fragment of its pathway.

1. Pyrophosphate phosphohydrolase EC:3.6.1.1
   H2O + diphosphate(3-) => H+ + 2 phosphate  (peroxisome)
   Genes: HGNC:28883 or HGNC:30042 or HGNC:9226

2. Adenosine 5-monophosphate phosphohydrolase Purine metabolism EC:3.1.3.5
   AMP(2-) + H2O => adenosine + phosphate  (mitochondrion)
   Genes: HGNC:15769 or HGNC:17144 or HGNC:17818 or HGNC:17820 or HGNC:17819 or HGNC:38831 or HGNC:8021 or HGNC:8022

3. AMP:pyrophosphate phosphoribosyltransferase Purine metabolism EC:2.4.2.7, EC 2.4.2.8
   AMP(2-) + diphosphate(3-) <=> adenine + 5-O-phosphonato-alpha-D-ribofuranosyl diphosphate(5-)  (extracellular space)
   Genes: HGNC:626

4. Mitochondrial Carrier (MC) TCDB:2.A.29.20.1
   AMP(2-) [peroxisome] + ATP(4-) [cytoplasm] <=> AMP(2-) [cytoplasm] + ATP(4-) [peroxisome]

5. Utilized transport, EC 2.7.4.6
   ADP(3-) [cytoplasm] + ATP(4-) [peroxisome] <=> ADP(3-) [peroxisome] + ATP(4-) [cytoplasm]

6. Facilitated diffusion
   ATP(4-) [cytoplasm] + phosphate [mitochondrion] => ATP(4-) [mitochondrion] + phosphate [cytoplasm]